One subsystem of iPfu, Genome-scale metabolic model of Pyrococcus furiosus Strain DSM 3638 (zhanglab/GEM-iPfu), a genome-scale metabolic model of an organism or community that the file does not name: 23 reactions and 19 genes.

1. diphosphate phosphohydrolase, EC 3.6.1.1
   H2O + Diphosphate ⇌ 2 Phosphate  (cytosol)
   Genes: PF0257

2. UTP:alpha-D-glucose-1-phosphate uridylyltransferase, EC 2.7.7.9, 2.7.7.64
   UTP + D-Glucose 1-phosphate (G1P) ⇌ Diphosphate + UDPglucose  (cytosol)
   Genes: PF1356

3. UDP-glucose:NAD+ 6-oxidoreductase, EC 1.1.1.22
   H2O + 2 NAD + UDPglucose ⇌ 2 NADH + 2 Proton (H+) + UDP-D-glucuronate  (cytosol)
   Genes: PF1355

4. Aldehyde ferredoxin oxidoreductase (AOR), EC 1.2.7.5
   2 Proton (H+) + 2 Reduced ferredoxin (2[4Fe-4S]) (Fdred) + Isovalerate ⇌ H2O + 2 Oxidized ferredoxin (2[4Fe-4S]) (Fdox) + Isovaleraldehyde  (cytosol)
   Genes: PF0346
   Evidence: PMID 25368184
   Note: "pathway proposed for the synthesis of Isoamyl Alcohol (IAA), an experimentally detected product in the AdhF strain"

5. Aldehyde ferredoxin oxidoreductase (AOR), EC 1.2.7.5
   Acetate + 2 Proton (H+) + 2 Reduced ferredoxin (2[4Fe-4S]) (Fdred) ⇌ H2O + Acetaldehyde + 2 Oxidized ferredoxin (2[4Fe-4S]) (Fdox)  (cytosol)
   Genes: PF0346
   Evidence: PMID 25368184
   Note: "It is proved that native AOR (PF0346) of Pfu can reducing acetate to acetaldehyde, as shown in the reference (PMID 25368184)."

6. Ethanol:NADP+ oxidoreductase, EC 1.1.1.2, 1.1.1.71
   NADPH + Proton (H+) + Acetaldehyde → NADP + Ethanol  (cytosol)
   Genes: PF1960 or PF0074 or PF0608
   Evidence: PMID 11358525, 16391048, 19115036
   Note: "Used this reaction instead of R00754 based on close homology of PF0608(AdhC) to ADH in Thermococcus strain ES1. Experimental data in ES1 suggest the ADH uses NADP(H) as electron carrier. The thesis document in https://getd.libs.uga.edu/pdfs/keller_matthew_w_201605_phd.pdf suggest AdhC as the dominant ethanol forming ADH in Pfu based on gene expression (compared to AdhB, PF0075). The AdhA (PF0074) is a short-chain NADP-dependent ADH. PF0074 is experimentally shown to carry a weak activity on methanol and ethanol, pmid:11358525. The AdhD (PF1960) is an NAD(P) dependent hydrogenase with very wea

7. Aldehyde ferredoxin oxidoreductase (AOR), EC 1.2.7.5
   H2O + 2 Oxidized ferredoxin (2[4Fe-4S]) (Fdox) + D-Glyceraldehyde ⇌ 2 Proton (H+) + 2 Reduced ferredoxin (2[4Fe-4S]) (Fdred) + (R)-Glycerate (GlycR)  (cytosol)
   Genes: PF0346
   Evidence: PMID 1907273, 8444863, 7878465, 11265456

8. alcohol dehydrogenase (Isoamyl Alcohol), EC 1.1.1.2, 1.1.1.71
   NADH + Proton (H+) + Isovaleraldehyde → NAD + Isoamyl alcohol  (cytosol)
   Genes: PF1960 or PF0074 or PF0608
   Evidence: PMID 19115036, 11358525, 16391048
   Note: "pathway proposed for the synthesis of Isoamyl Alcohol (IAA), an experimentally detected product in the AdhF strain"

9. alcohol dehydrogenase (Isoamyl Alcohol), EC 1.1.1.2, 1.1.1.71
   NADPH + Proton (H+) + Isovaleraldehyde → NADP + Isoamyl alcohol  (cytosol)
   Genes: PF1960 or PF0074 or PF0608
   Evidence: PMID 19115036, 11358525, 16391048
   Note: "pathway proposed for the synthesis of Isoamyl Alcohol (IAA), an experimentally detected product in the AdhF strain"

10. Glycerol:NAD+ oxidoreductase, EC 1.1.1.21, 1.1.1.72
   NAD + Glycerol ⇌ NADH + Proton (H+) + D-Glyceraldehyde  (cytosol)
   Genes: PF0608

11. Propan-2-ol:NADP+ oxidoreductase, EC 1.1.1.80
   NADPH + Proton (H+) + Acetone → NADP + 2-Propanol  (cytosol)
   Genes: PF0608

12. propan-2-ol:NAD+ oxidoreductase, EC 1.1.1.-
   NADH + Proton (H+) + Acetone → NAD + 2-Propanol  (cytosol)
   Genes: PF0608

13. UDP-glucose 4-epimerase, EC 5.1.3.2
   UDPglucose ⇌ UDP galactose  (cytosol)
   Genes: PF1788 or PF0402

14. Acetyl phosphate phosphohydrolase, EC 3.6.1.7
   H2O + Acetyl phosphate → Phosphate + Acetate  (cytosol)
   Genes: PF0283

15. UDP-N-acetyl-D-glucosamine 4-epimerase, EC 5.1.3.2, 5.1.3.7
   UDP-N-acetyl-D-glucosamine ⇌ UDP-N-acetyl-D-galactosamine  (cytosol)
   Genes: PF1788 or PF0402

16. ADP-ribose pyrophosphatase (ADPR-PPase), EC 3.6.1.13
   H2O + ADP-ribose ⇌ AMP + alpha-D-Ribose 5-phosphate (R5P)  (cytosol)
   Genes: PF1590

17. 1D-myo-inositol 3-phosphate phosphohydrolase, EC 3.1.3.25
   H2O + 1D-myo-Inositol 3-phosphate (L-myo-Inositol 1-phosphate) ⇌ Phosphate + myo-Inositol  (cytosol)
   Genes: PF2014

18. 2-Phosphoglycolate phosphohydrolase, EC 3.1.3.18
   H2O + 2-Phosphoglycolate ⇌ Phosphate + Glycolate  (cytosol)
   Genes: PF1419

19. D-mannose 6-phosphate 1,6-phosphomutase, EC 5.4.2.8
   D-Mannose 6-phosphate ⇌ D-Mannose 1-phosphate  (cytosol)
   Genes: PF0861 or PF0588

20. L-Fuculose-1-phosphate lactaldehyde-lyase, EC 4.1.2.17
   L-Fuculose 1-phosphate ⇌ Dihydroxyacetone phosphate (DHAP) + L-Lactaldehyde  (cytosol)
   Genes: PF0108

21. D-ribulose 5-phosphate,D-glyceraldehyde 3-phosphate pyridoxal 5-phosphate-lyase, EC 4.3.3.6
   L-Glutamine (Gln-L) + Glyceraldehyde 3-phosphate (GAP) + D-Ribulose 5-phosphate (Ru5P) ⇌ 3 H2O + Phosphate + Pyridoxal 5'-phosphate (PLP) + L-Glutamic acid (Glu-L)  (cytosol)
   Genes: PF1529 and PF1528

22. CTP:riboflavin 5-phosphotransferase, EC 2.7.1.161
   CTP + Riboflavin → FMN + CDP  (cytosol)
   Genes: PF0988

23. alpha-D-glucose 1,6-phosphomutase, EC 5.4.2.2, 5.4.2.5
   D-Glucose 1-phosphate (G1P) ⇌ D-Glucose 6-phosphate (G6P)  (cytosol)
   Genes: PF0588

Subsystem: "Central Metabolism"